174.80 (emmamglass/PATHGENN): Pyruvate metabolism
Organism: Leptospira borgpetersenii
7 reactions and 13 genes.
The model file names no subsystems; reactions are grouped by the subsystem or pathway that their identifiers have in BiGG, VMH, KEGG or MetaCyc, so a group may be only a fragment of its pathway.
Identifiers like lbj:LBJ_2190 are KEGG genes, often of other species, which seem to stand in for this genome's matching genes.

- (R)-S-Lactoylglutathione ⇌ GSH + 2-Oxopropanal in the cytosol. (R)-S-Lactoylglutathione methylglyoxal-lyase (isomerizing) (EC 4.4.1.5), encoded by lbj:LBJ_2190 or lwl:FHG68_02080 or csr:Cspa_c19240 or acav:VI35_01600.
- H2O + (R)-S-Lactoylglutathione ⇌ D-Lactate + GSH + H+ in the cytosol. Glyoxalase Ii (EC 3.1.2.6), encoded by tni:TVNIR_1685 or lbj:LBJ_1894 or mew:MSWAN_2205 or lbl:LBL_0327.
- 2 Cytochrome c3+ + D-Lactate ⇌ Pyruvate + 2 H+ + 2 Cytochrome c2+ in the cytosol. (R)-Lactate:ferricytochrome-c 2-oxidoreductase (EC 1.1.2.4), encoded by rle:RL0959.
- NTP + Pyruvate ⇌ NDP + Phosphoenolpyruvate + H+ in the cytosol. NTP:pyruvate O2-phosphotransferase (EC 2.7.1.40), encoded by lbj:LBJ_2288 or lbj:LBJ_4253.
- H2O + Acetylphosphate → Phosphate + Acetate + H+ in the cytosol. Acylphosphatase (EC 3.6.1.7), encoded by lbj:LBJ_0416.
- ATP + Acetate → Acetyl adenylate + PPi in the cytosol. ATP:acetate adenylyltransferase (EC 6.2.1.1), encoded by lbj:LBJ_2938.
- CoA + Acetyl adenylate ⇌ AMP + Acetyl-CoA + H+ in the cytosol. Acetyl Adenylate:Coa Acetyltransferase (EC 6.2.1.1), encoded by lbj:LBJ_2938.